A KEGG organism pathway
Organism: Prosthecochloris sp. CIB 2401 (Prokaryotes > Bacteria > Chlorobiota > Prosthecochloris)
The steps and any description are KEGG's general ones. This genome's genes are matched to them by orthology.

Reaction sequence 1:
1. Sedoheptulose 7-phosphate <=> D-glycero-beta-D-manno-Heptose 7-phosphate (R05645, EC 5.3.1.28). Catalysed by D-sedoheptulose 7-phosphate isomerase: gmhA1 (Ptc2401_00236).
2. D-glycero-beta-D-manno-Heptose 7-phosphate => D-glycero-beta-D-manno-Heptose 1,7-bisphosphate. ATP + D-glycero-beta-D-manno-Heptose 7-phosphate <=> ADP + D-glycero-beta-D-manno-Heptose 1,7-bisphosphate (R05646, EC 2.7.1.167). Catalysed by D-glycero-beta-D-manno-heptose-7-phosphate kinase: hldE_2 (Ptc2401_01074).
3. D-glycero-beta-D-manno-Heptose 1,7-bisphosphate => D-glycero-beta-D-manno-Heptose 1-phosphate. D-glycero-beta-D-manno-Heptose 1,7-bisphosphate + H2O <=> D-glycero-beta-D-manno-Heptose 1-phosphate + Orthophosphate (R05647, EC 3.1.3.82). Catalysed by D-glycero-D-manno-heptose 1,7-bisphosphate phosphatase: gmhB (Ptc2401_02075).
4. D-glycero-beta-D-manno-Heptose 1-phosphate => ADP-D-glycero-beta-D-manno-heptose. ATP + D-glycero-beta-D-manno-Heptose 1-phosphate <=> Diphosphate + ADP-D-glycero-beta-D-manno-heptose (R05644, EC 2.7.7.70). Catalysed by D-glycero-beta-D-manno-heptose 1-phosphate adenylyltransferase: hldE_1 (Ptc2401_00323).
5. ADP-D-glycero-beta-D-manno-heptose <=> ADP-L-glycero-beta-D-manno-heptose (R05176, EC 5.1.3.20). Catalysed by ADP-L-glycero-D-manno-heptose 6-epimerase: hldD (Ptc2401_00768).

Reaction sequence 2:
1. D-Glucose 1-phosphate => dTDP-glucose. dTTP + D-Glucose 1-phosphate <=> Diphosphate + dTDP-glucose (R02328, EC 2.7.7.24). Catalysed by glucose-1-phosphate thymidylyltransferase: rmlA1_1 (Ptc2401_00804), gtaB (Ptc2401_01479), rmlA1_2 (Ptc2401_01871).
2. dTDP-glucose => dTDP-4-oxo-6-deoxy-D-glucose. dTDP-glucose <=> dTDP-4-oxo-6-deoxy-D-glucose + H2O (R06513, EC 4.2.1.46). Catalysed by dTDP-glucose 4,6-dehydratase: rfbB_1 (Ptc2401_00805), rfbB_2 (Ptc2401_01868).
3. dTDP-4-oxo-6-deoxy-D-glucose <=> dTDP-4-dehydro-beta-L-rhamnose (R06514, EC 5.1.3.13). Catalysed by dTDP-4-dehydrorhamnose 3,5-epimerase: rfbC (Ptc2401_01870).
4. dTDP-4-dehydro-beta-L-rhamnose => dTDP-L-rhamnose. dTDP-L-rhamnose + NADP+ <=> dTDP-4-dehydro-beta-L-rhamnose + NADPH + H+ (R02777, EC 1.1.1.133). Catalysed by dTDP-4-dehydrorhamnose reductase: rfbD (Ptc2401_01869).

Reaction sequence 3:
1. GDP-mannose => GDP-4-dehydro-6-deoxy-D-mannose. GDP-mannose <=> GDP-4-dehydro-6-deoxy-D-mannose + H2O (R00888, EC 4.2.1.47). Catalysed by GDPmannose 4,6-dehydratase: gmd (Ptc2401_00827).
2. GDP-4-dehydro-6-deoxy-D-mannose => GDP-L-fucose. GDP-L-fucose + NADP+ <=> GDP-4-dehydro-6-deoxy-D-mannose + NADPH + H+ (R05692, EC 1.1.1.271). Catalysed by GDP-L-fucose synthase: fcl (Ptc2401_00825).

Reaction sequence 4:
1. UDP-N-acetyl-alpha-D-glucosamine <=> UDP-N-acetyl-D-mannosamine (R00420, EC 5.1.3.14). Catalysed by UDP-N-acetylglucosamine 2-epimerase (non-hydrolysing): wecB_2 (Ptc2401_00330), wecB_3 (Ptc2401_01385).
2. UDP-N-acetyl-D-mannosamine => UDP-N-acetyl-D-mannosaminouronate. UDP-N-acetyl-D-mannosamine + 2 NAD+ + H2O <=> UDP-N-acetyl-D-mannosaminouronate + 2 NADH + 2 H+ (R03317, EC 1.1.1.336). Catalysed by UDP-N-acetyl-D-mannosaminuronic acid dehydrogenase: wbpA_2 (Ptc2401_01386).

Reaction sequence 5 (genes listed for only part of it):
1. D-Ribulose 5-phosphate <=> D-Arabinose 5-phosphate. Reaction R01530. No gene is listed for this step.
2. D-Arabinose 5-phosphate => 3-Deoxy-D-manno-octulosonate 8-phosphate. 3-Deoxy-D-manno-octulosonate 8-phosphate + Orthophosphate <=> Phosphoenolpyruvate + D-Arabinose 5-phosphate + H2O (R03254, EC 2.5.1.55). Catalysed by 2-dehydro-3-deoxyphosphooctonate aldolase (KDO 8-P synthase): kdsA (Ptc2401_02185).
3. 3-Deoxy-D-manno-octulosonate 8-phosphate => 3-Deoxy-D-manno-octulosonate. 3-Deoxy-D-manno-octulosonate 8-phosphate + H2O <=> 3-Deoxy-D-manno-octulosonate + Orthophosphate (R03350, EC 3.1.3.45). Catalysed by 3-deoxy-D-manno-octulosonate 8-phosphate phosphatase (KDO 8-P phosphatase): Ptc2401_01005, kdsC (Ptc2401_02184).
4. 3-Deoxy-D-manno-octulosonate => CMP-3-deoxy-D-manno-octulosonate. CTP + 3-Deoxy-D-manno-octulosonate <=> Diphosphate + CMP-3-deoxy-D-manno-octulosonate (R03351, EC 2.7.7.38). Catalysed by 3-deoxy-manno-octulosonate cytidylyltransferase (CMP-KDO synthetase): kdsB (Ptc2401_00353), kpsU (Ptc2401_01955).

Reaction sequence 6 (genes listed for only part of it):
1. UDP-N-acetyl-alpha-D-glucosamine => N-Acetyl-D-mannosamine. UDP-N-acetyl-alpha-D-glucosamine + H2O <=> N-Acetyl-D-mannosamine + UDP (R00414, EC 3.2.1.183). Catalysed by UDP-N-acetylglucosamine 2-epimerase (hydrolysing): siaA (Ptc2401_00367).
2. N-Acetyl-D-mannosamine => N-Acetylneuraminate. N-Acetylneuraminate + Orthophosphate <=> N-Acetyl-D-mannosamine + Phosphoenolpyruvate + H2O (R01804, EC 2.5.1.56). Catalysed by N-acetylneuraminate synthase: spsE (Ptc2401_00368).
3. N-Acetylneuraminate <=> CMP-N-acetylneuraminate. Reaction R01117. No gene is listed for this step.

Reaction sequence 7 (genes listed for only part of it):
1. Sedoheptulose 7-phosphate <=> D-glycero-alpha-D-manno-Heptose 7-phosphate (R09769, EC 5.3.1.28). Catalysed by D-sedoheptulose 7-phosphate isomerase: gmhA1.
2. D-glycero-alpha-D-manno-Heptose 7-phosphate => D-glycero-alpha-D-manno-Heptose 1,7-bisphosphate. Reaction R09770. No gene is listed for this step.
3. D-glycero-alpha-D-manno-Heptose 1,7-bisphosphate => D-glycero-alpha-D-manno-Heptose 1-phosphate. D-glycero-alpha-D-manno-Heptose 1,7-bisphosphate + H2O <=> D-glycero-alpha-D-manno-Heptose 1-phosphate + Orthophosphate (R09771, EC 3.1.3.83). Catalysed by D-glycero-D-manno-heptose 1,7-bisphosphate phosphatase: gmhB.
4. D-glycero-alpha-D-manno-Heptose 1-phosphate => GDP-D-glycero-alpha-D-manno-heptose. Reaction R09772. No gene is listed for this step.

Reaction sequence 8 (genes listed for only part of it):
1. UDP-N-acetyl-alpha-D-glucosamine => UDP-N-acetyl-2-amino-2-deoxy-D-glucuronate. UDP-N-acetyl-alpha-D-glucosamine + 2 NAD+ + H2O <=> UDP-N-acetyl-2-amino-2-deoxy-D-glucuronate + 2 NADH + 2 H+ (R00421, EC 1.1.1.136). Catalysed by UDP-N-acetyl-D-glucosamine/UDP-N-acetyl-D-galactosamine dehydrogenase: wbpA_1 (Ptc2401_00361).
2. UDP-N-acetyl-2-amino-2-deoxy-D-glucuronate <=> UDP-N-acetyl-D-galactosaminuronic acid. Reaction R08706. No gene is listed for this step.
3. From the substrate of step 1: UDP-N-acetyl-alpha-D-glucosamine => UDP-N-acetyl-D-galactosamine. Reaction R00418. No gene is listed for this step.
4. UDP-N-acetyl-D-galactosamine => UDP-N-acetyl-D-galactosaminuronic acid. UDP-N-acetyl-D-galactosamine + 2 NAD+ + H2O <=> UDP-N-acetyl-D-galactosaminuronic acid + 2 NADH + 2 H+ (R06894, EC 1.1.1.-). Catalysed by UDP-N-acetyl-D-glucosamine/UDP-N-acetyl-D-galactosamine dehydrogenase: wbpA_1.

Reaction sequence 9 (genes listed for only part of it):
1. UDP-N-acetyl-alpha-D-glucosamine => UDP-2-acetamido-4-dehydro-2,6-dideoxyglucose. Reaction R10266. No gene is listed for this step.
2. UDP-2-acetamido-4-dehydro-2,6-dideoxyglucose => UDP-2-acetamido-2,6-dideoxy-alpha-D-glucose. UDP-2-acetamido-4-dehydro-2,6-dideoxyglucose + NADPH + H+ <=> UDP-2-acetamido-2,6-dideoxy-alpha-D-glucose + NADP+ (R12556, EC 1.1.1.426). Catalysed by UDP-N-acetyl-alpha-D-quinovosamine dehydrogenase: Ptc2401_00338. Alternatively: UDP-2-acetamido-4-dehydro-2,6-dideoxyglucose + NADH + H+ <=> UDP-2-acetamido-2,6-dideoxy-alpha-D-glucose + NAD+ (R12760, EC 1.1.1.426). Catalysed by UDP-N-acetyl-alpha-D-quinovosamine dehydrogenase: Ptc2401_00338.

Further reactions:
UDP-glucose => UDP-glucuronate. UDP-glucose + H2O + 2 NAD+ <=> UDP-glucuronate + 2 NADH + 2 H+ (R00286, EC 1.1.1.22). Catalysed by UDPglucose 6-dehydrogenase: tuaD (Ptc2401_01064).
N-Acetyl-D-mannosamine 6-phosphate <=> N-Acetylneuraminate 9-phosphate. N-Acetylneuraminate 9-phosphate + Orthophosphate <=> N-Acetyl-D-mannosamine 6-phosphate + Phosphoenolpyruvate + H2O (R04435, EC 2.5.1.56). Catalysed by N-acetylneuraminate synthase: spsE.
D-Mannose 1-phosphate <=> GDP-mannose. GTP + D-Mannose 1-phosphate <=> Diphosphate + GDP-mannose (R00885, EC 2.7.7.13). Catalysed by mannose-1-phosphate guanylyltransferase: rfbF (Ptc2401_00209); mannose-1-phosphate guanylyltransferase: rfbM (Ptc2401_02087); mannose-1-phosphate guanylyltransferase / mannose-6-phosphate isomerase: algA (Ptc2401_01872).
N-Acetyl-alpha-D-glucosamine 1-phosphate => UDP-N-acetyl-alpha-D-glucosamine. UTP + N-Acetyl-alpha-D-glucosamine 1-phosphate <=> Diphosphate + UDP-N-acetyl-alpha-D-glucosamine (R00416, EC 2.7.7.23). Catalysed by UDP-N-acetylglucosamine pyrophosphorylase: glmU (Ptc2401_00394).

Compounds on the reference map, across all species:
UDP-glucose; UDP-N-acetyl-alpha-D-glucosamine; UDP-alpha-D-galactose; D-Fructose 6-phosphate; GDP-mannose; D-Glucose 1-phosphate; CMP-N-acetylneuraminate; UDP-glucuronate; UDP-N-acetyl-D-galactosamine; N-Acetylneuraminate; D-Mannose 6-phosphate; GDP-L-fucose; CDP-glucose; UDP-D-galacturonate; D-Mannose 1-phosphate; N-Acetyl-D-mannosamine; dTDP-4-dehydro-beta-L-rhamnose; dTDP-glucose; UDP-N-acetyl-D-mannosamine; CDP-4-dehydro-6-deoxy-D-glucose; GDP-4-dehydro-6-deoxy-D-mannose; CDP-abequose; UDP-L-iduronate; GDP-6-deoxy-D-talose; GDP-6-deoxy-D-mannose; dTDP-6-deoxy-beta-L-talose; dTDP-L-rhamnose; CDP-3,6-dideoxy-D-glucose; CDP-3,6-dideoxy-D-mannose; UDP-alpha-D-galactofuranose; dTDP-4-amino-4,6-dideoxy-D-glucose; CDP-4-dehydro-3,6-dideoxy-D-glucose; dTDP-4-amino-4,6-dideoxy-D-galactose; N-Acetyl-alpha-D-glucosamine 1-phosphate; UDP-N-acetyl-2-amino-2-deoxy-D-glucuronate; UDP-2-acetamido-4-dehydro-2,6-dideoxyglucose; UDP-2-acetamido-4-amino-2,4,6-trideoxy-alpha-D-glucose; dTDP-4-acetamido-4,6-dideoxy-D-glucose; UDP-N-acetyl-D-mannosaminouronate; dTDP-D-fucose; dTDP-4-oxo-6-deoxy-D-glucose; dTDP-3-oxo-6-deoxy-D-glucose; dTDP-3-amino-3,6-dideoxy-D-glucose; UDP-N-acetyl-D-galactosaminuronic acid; CDP-4-dehydro-3,6-dideoxy-D-glucose epimer; CDP-ascarylose; UDP-2,3-diacetamido-2,3-dideoxy-alpha-D-glucuronate; UDP-2,3-diacetamido-2,3-dideoxy-alpha-D-mannuronate; UDP-2-acetamido-2,6-dideoxy-beta-L-arabino-hexos-4-ulose; dTDP-3-amino-3,6-dideoxy-alpha-D-galactopyranose; dTDP-3-dehydro-6-deoxy-alpha-D-galactopyranose; UDP-4-amino-4,6-dideoxy-N-acetyl-beta-L-altrosamine; UDP-2,4-bis(acetamido)-2,4,6-trideoxy-beta-L-altropyranose; 2,4-Bis(acetamido)-2,4,6-trideoxy-beta-L-altropyranose; Pseudaminic acid; CMP-pseudaminic acid; dTDP-3-acetamido-3,6-dideoxy-alpha-D-galactopyranose; UDP-2-acetamido-3-amino-2,3-dideoxy-alpha-D-glucuronate; UDP-2-acetamido-2-deoxy-alpha-D-ribo-hex-3-uluronate; dTDP-4-acetamido-4,6-dideoxy-alpha-D-galactose; GDP-4-dehydro-3,6-dideoxy-alpha-D-mannose; GDP-beta-L-colitose; GDP-4-amino-4,6-dideoxy-alpha-D-mannose; GDP-4-acetamido-4,6-dideoxy-alpha-D-mannose; dTDP-alpha-D-fucofuranose; UDP-2-acetamido-2,6-dideoxy-beta-L-talose; UDP-2-acetamido-2,6-dideoxy-beta-L-lyxo-4-hexulose; UDP-N-acetyl-beta-L-fucosamine; UDP-2-acetamido-2-deoxy-alpha-D-galacturonamide; UDP-2,3-dideoxy-2-acetamido-3-acetamidino-alpha-D-mannuronic acid; UDP-2-acetamido-4-(D-alanylamino)-2,4,6-trideoxy-alpha-D-glucopyranose; UDP-2-acetamido-4-(D-alanylamino)-2,4,6-trideoxy-alpha-D-mannopyranose; 2-Acetamido-4-(D-alanylamino)-2,4,6-trideoxy-D-mannopyranose; 5-N-Acetyl-7-N-(D-alanyl)-legionaminic acid; CMP-5-N-acetyl-7-N-(D-alanyl)-legionaminic acid; UDP-2,4-diacetamido-2,4,6-trideoxy-beta-L-idose; UDP-2,4-diacetamido-2,4,6-trideoxy-beta-L-gulose; 2,4-Diacetamido-2,4,6-trideoxy-beta-L-gulose; 5,7-Diacetamido-3,5,7,9-tetradeoxy-L-glycero-D-galacto-non-2-ulosonic acid; CMP-5,7-diacetamido-3,5,7,9-tetradeoxy-L-glycero-D-galacto-non-2-ulosonic acid; dTDP-3-acetamido-3,6-dideoxy-alpha-D-glucose; UDP-2-acetamido-2,6-dideoxy-beta-L-mannose; UDP-2-acetamido-2,6-dideoxy-beta-L-glucose; UDP-2-acetamido-2,6-dideoxy-alpha-D-galactose; UDP-2-acetamido-2,6-dideoxy-alpha-D-glucose; UDP-2,6-dideoxy-2-acetamidino-beta-L-galactose; UDP-4-amino-4,6-dideoxy-N-acetyl-beta-L-idosamine; GDP-N-formyl-alpha-D-perosamine; UDP-2-acetamido-4-amino-2,4,6-trideoxy-D-galactose; UDP-2-acetamido-2-deoxy-L-altruronic acid

The pathway described above: O-Antigen nucleotide sugar biosynthesis - Prosthecochloris sp. CIB 2401
KEGG pathway proc00541
Class: Metabolism > Glycan biosynthesis and metabolism

The O-antigen is a repetitive glycan polymer with a repeat unit of two to six sugar residues, and comprises the outermost and immunogenic domain of the lipopolysaccharide (map00540). Most of the sugar residues are derived from nucleotide sugars and the genes for their biosynthesis seem to be well conserved among Gram-negative bacterial species. They include UDP-sugars synthesized from Glc-1P via UDP-Glc or from GlcNAc-1P via UDP-GlcNAc, GDP-sugars synthesized from Fru-6P via GDP-Man, and dTDP-sugars and CDP-sugars synthesized from Glc-1P via dTDP-Glc and CDP-Glc, respectively. CMP-sugars are also synthesized from UDP-GlcNAc. The O-antigen nucleotide sugar biosynthesis genes often form gene clusters with glycosyltransferase genes and other processing genes such as for translocation and polymerization.

Modules complete in this genome:
ADP-LDmanHep biosynthesis, sedoheptulose-7P => ADP-LDmanHep (M00064)
dTDP-L-Rha biosynthesis, Glc-1P => dTDP-L-Rha (M00793)
GDP-L-Fuc biosynthesis, GDP-Man => GDP-L-Fuc (M01016)
UDP-ManNAcA biosynthesis, UDP-GlcNAc => UDP-ManNAcA (M01014)

Related pathways:
Amino sugar and nucleotide sugar metabolism
